One subsystem of P. pastoris model iMT1026 v3 (27410/group-assignment-2021-group-8-malonic-acid-in-k-phaffii), a genome-scale metabolic model of Komagataella phaffii GS115: 31 reactions and 11 genes.

1. L-glutamate transport out via proton symport, vacuolar
   H+ [vacuole] + L-Glutamate [vacuole] -> H+ [cytosol] + L-Glutamate [cytosol]
   Genes: PAS_chr2-2_0160

2. Taurcholate via ABC system (vacuolar)
   H2O [vacuole] + ATP [vacuole] + taurocholic acid [cytosol] -> Phosphate [vacuole] + H+ [vacuole] + ADP [vacuole] + taurocholic acid [vacuole]
   Genes: PAS_chr1-1_0220

3. Dihydroxyacetone transport via facilitated diffusion
   Dihydroxyacetone [vacuole] <-> Dihydroxyacetone [cytosol]

4. GDP-GTP transport into vacuole
   GDP [cytosol] + GTP [vacuole] <-> GTP [cytosol] + GDP [vacuole]

5. Mannose transport
   D-Mannose [vacuole] <-> D-Mannose [cytosol]

6. GTP transport into vacuole via diffusion
   GTP [cytosol] <-> GTP [vacuole]

7. Dihydroxyacetone phosphotransferase
   Dihydroxyacetone phosphate [cytosol] -> Dihydroxyacetone phosphate [vacuole]

8. Inorganic phosphate exchange, diffusion
   H+ [cytosol] + Phosphate [cytosol] <-> Phosphate [vacuole] + H+ [vacuole]
   Genes: PAS_chr3_0495

9. phosphatidylserine vacuolar transport, yeast-specific
   phosphatidylserine, yeast-specific [cytosol] <-> phosphatidylserine, yeast-specific [vacuole]

10. phosphatidylethanolamine vacuolar transport, yeast-specific
   phosphatidylethanolamine, yeast-specific [cytosol] <-> phosphatidylethanolamine, yeast-specific [vacuole]

11. CO2 vacuolar transport
   CO2 [cytosol] <-> CO2 [vacuole]

12. glucose transport, vacuolar
   D-Glucose [cytosol] <-> D-Glucose [vacuole]

13. H2O transport, vacuolar
   H2O [cytosol] <-> H2O [vacuole]

14. trehalose vacuolar transport via proton symport
   H+ [cytosol] + Trehalose [cytosol] <-> Trehalose [vacuole] + H+ [vacuole]

15. L-histidine transport in via proton antiport (vacuolar)
   L-Histidine [cytosol] + H+ [vacuole] -> H+ [cytosol] + L-Histidine [vacuole]
   Genes: PAS_chr3_0519 or PAS_chr1-3_0206 or PAS_chr3_1201

16. L-cystine transport via proton symport (vacuolar)
   H+ [vacuole] + L-Cystine [vacuole] -> H+ [cytosol] + L-Cystine [cytosol]
   Genes: PAS_chr3_0821 or PAS_chr3_0226

17. L-lysine transport in via proton antiport (vacuolar)
   L-Lysine [cytosol] + H+ [vacuole] -> H+ [cytosol] + L-Lysine [vacuole]
   Genes: PAS_chr3_0519 or PAS_chr1-3_0206 or PAS_chr3_1201

18. Glycogen vacuolar 'transport' via autophagy
   Glycogen [cytosol] -> Glycogen [vacuole]

19. L-arginine transport in via proton antiport (vacuolar)
   L-Arginine [cytosol] + H+ [vacuole] -> H+ [cytosol] + L-Arginine [vacuole]
   Genes: PAS_chr3_0519

20. L-aspartate transport out via proton symport, vacuolar
   H+ [vacuole] + L-Aspartate [vacuole] -> H+ [cytosol] + L-Aspartate [cytosol]
   Genes: PAS_chr2-2_0160

21. Reduced glutathione via ABC system (vacuolar)
   H2O [vacuole] + Reduced glutathione [cytosol] + ATP [vacuole] -> Phosphate [vacuole] + H+ [vacuole] + ADP [vacuole] + Reduced glutathione [vacuole]
   Genes: PAS_chr1-4_0619

22. L-asparagine transport in via proton antiport (vacuolar)
   L-Asparagine [cytosol] + H+ [vacuole] -> H+ [cytosol] + L-Asparagine [vacuole]
   Genes: PAS_chr3_0226

23. L-asparagine transport out via proton symport, vacuolar
   H+ [vacuole] + L-Asparagine [vacuole] -> H+ [cytosol] + L-Asparagine [cytosol]
   Genes: PAS_chr3_0295 or PAS_chr2-2_0343 or PAS_chr3_0226

24. L-glutamine transport in via proton antiport (vacuolar)
   L-Glutamine [cytosol] + H+ [vacuole] -> H+ [cytosol] + L-Glutamine [vacuole]
   Genes: PAS_chr3_0226

25. L-glutamine transport out via proton symport, vacuolar
   H+ [vacuole] + L-Glutamine [vacuole] -> H+ [cytosol] + L-Glutamine [cytosol]
   Genes: PAS_chr3_0295 or PAS_chr2-2_0343 or PAS_chr3_0226 or PAS_chr2-2_0160

26. L-isoleucine transport in via proton antiport (vacuolar)
   H+ [vacuole] + L-Isoleucine [cytosol] -> H+ [cytosol] + L-Isoleucine [vacuole]
   Genes: PAS_chr3_0226

27. L-isoleucine transport out via proton symport, vacuolar
   H+ [vacuole] + L-Isoleucine [vacuole] -> H+ [cytosol] + L-Isoleucine [cytosol]
   Genes: PAS_chr3_0295 or PAS_chr2-2_0343 or PAS_chr3_0226

28. L-leucine transport in via proton antiport (vacuolar)
   L-Leucine [cytosol] + H+ [vacuole] -> H+ [cytosol] + L-Leucine [vacuole]
   Genes: PAS_chr3_0226

29. L-leucine transport out via proton symport, vacuolar
   H+ [vacuole] + L-Leucine [vacuole] -> H+ [cytosol] + L-Leucine [cytosol]
   Genes: PAS_chr3_0295 or PAS_chr2-2_0343

30. L-tyrosine transport in via proton antiport (vacuolar)
   L-Tyrosine [cytosol] + H+ [vacuole] -> H+ [cytosol] + L-Tyrosine [vacuole]
   Genes: PAS_chr3_0519 or PAS_chr3_0226 or PAS_chr3_1201

31. L-tyrosine transport out via proton symport, vacuolar
   H+ [vacuole] + L-Tyrosine [vacuole] -> H+ [cytosol] + L-Tyrosine [cytosol]
   Genes: PAS_chr3_0295 or PAS_chr2-2_0343

Subsystem: Transport, Vacuolar